One subsystem of AGORA2 Enterococcus faecium UAA949, a genome-scale metabolic model of Enterococcus faecium UAA949, version 2.01: 4 reactions and 5 genes.

- L-cysteinylglycine + H2O → L-cysteine + Glycine in the cytosol. Alanyl Aminopeptidase (Cys-Gly) (EC 3.4.11.1, 3.4.11.2, 3.4.11.23, 3.4.13.-, 3.4.13.18), encoded by UK9_RS16145 or UK9_RS15640 or UK9_RS13580.
- ATP + L-cysteine + L-glutamate → ADP + gamma-L-Glutamyl-L-cysteine + H+ + phosphate in the cytosol. Gamma-Glutamylcysteine Synthetase (EC 6.3.2.2), encoded by UK9_RS04055.
- ATP + gamma-L-Glutamyl-L-cysteine + Glycine → ADP + Reduced glutathione + H+ + phosphate in the cytosol. Glutathione Synthetase (EC 6.3.2.3), encoded by UK9_RS04055.
- 2 Reduced glutathione + NADP+ ⇌ Oxidized glutathione + H+ + NADPH in the cytosol. glutathione disulfide reductase (EC 1.8.1.7), encoded by UK9_RS13060.

Subsystem: Glutathione metabolism